One subsystem of 262727.7 (emmamglass/PATHGENN), a genome-scale metabolic model of Haemophilus influenzae R2846: 5 reactions and 7 genes.
The model file names no subsystems; reactions are grouped by the subsystem or pathway that their identifiers have in BiGG, VMH, KEGG or MetaCyc, so a group may be only a fragment of its pathway.
The model names genes by KEGG entries, such as hit:NTHI1302. These are probably homologs, not this organism's own genes.

1. Udpmurac(Oyl-L-Ala-D-Gamma-Glu-L-Lys-D-Ala-D-Ala):Undecaprenyl-Phosphate Phospho-N-Acetylmuramoyl-Pentapeptide-Transferase, EC 2.7.8.13
   Undecaprenylphosphate + UDPMurAc(oyl-L-Ala-D-gamma-Glu-L-Lys-D-Ala-D-Ala) <-> MurAc(oyl-L-Ala-D-gamma-Glu-L-Lys-D-Ala-D-Ala)-diphospho- undecaprenol + UMP  (cytosol)
   Genes: hit:NTHI1302

2. Udp-N-Acetylmuramoyl-L-Alanyl-Gamma-D-Glutamyl-Meso-2,6-Diaminopimeloyl-D-Alanyl-D-Alanine:Undecaprenyl-Phosphate Phospho-N-Acetylmuramoyl-Pentapeptide-Transferase, EC 2.7.8.13
   UDP-N-acetylmuramoyl-L-alanyl-D-glutamyl-6-carboxy-L-lysyl-D-alanyl- D-alanine + Undecaprenylphosphate <-> Undecaprenyl-diphospho-N-acetylmuramoyl-L-alanyl-D-glutamyl-meso-2-6-diaminopimeloyl-D-alanyl-D-alanine + UMP  (cytosol)
   Genes: hit:NTHI1302

3. Udp-N-Acetyl-D-Glucosamine:Undecaprenyl-Diphospho-N-Acetylmuramoyl-L-Alanyl-Gamma-D-Glutamyl-Meso-2,6-Diaminopimeloyl-D-Alanyl-D-Alanine 4-Beta-N-Acetylglucosaminlytransferase, EC 2.4.1.227
   Undecaprenyl-diphospho-N-acetylmuramoyl-L-alanyl-D-glutamyl-meso-2-6-diaminopimeloyl-D-alanyl-D-alanine + UDP-N-acetylglucosamine <-> Undecaprenyl-diphospho-N-acetylmuramoyl--N-acetylglucosamine-L-ala-D-glu-meso-2-6-diaminopimeloyl-D-ala-D-ala + UDP  (cytosol)
   Genes: hit:NTHI1305 or lxy:O159_16300

4. Udp-N-Acetyl-D-Glucosamine:N-Acetyl-Alpha-D-Muramyl(Oyl-L-Ala-Gamma-D-Glu-L-Lys-D-Ala-D-Ala)-Diphosphoundecaprenol 4-Beta-N-Acetylglucosaminlytransferase, EC 2.4.1.227
   UDP-N-acetylglucosamine + MurAc(oyl-L-Ala-D-gamma-Glu-L-Lys-D-Ala-D-Ala)-diphospho- undecaprenol <-> Undecaprenyl-diphospho-N-acetylmuramoyl-(N-acetylglucosamine)-L-alanyl-gamma-D-glutamyl-L-lysyl-D-alanyl-D-alanine + UDP  (cytosol)
   Genes: hit:NTHI1305 or lxy:O159_16300

5. Udp-N-Acetylmuramoyl-L-Alanyl-D-Glutamyl-L-Lysine:Alanyl-D-Alanine Ligase (Adp-Forming), EC 6.3.2.10
   UDP-N-acetylmuramoyl-L-alanyl-D-glutamyl-L-lysine + ATP + Ala-Ala <-> UDP-N-acetylmuramoyl-L-alanyl-D-glutamyl-L-lysyl-D-alanyl-D-alanine + ADP + Phosphate + H+  (cytosol)
   Genes: hmo:HM1_1592 or halk:CUU95_12670 or kim:G3T16_04170 or hit:NTHI1301

Subsystem: Peptidoglycan biosynthesis